Path2Models BMID000000140740: Selenocompound metabolism
Organism: Burkholderia mallei (strain NCTC 10229)
12 reactions and 21 genes.
The model assigns no subsystems; reactions are grouped by the KEGG pathway of their KEGG reaction, so a group may be only a fragment of its pathway. Arrows are two-way because the pipeline did not curate directions.

- 2 H(+) + 3 H2O + 3 NADP(+) + hydrogen selenide <=> 5 H(+) + selenous acid + 3 NADPH in the intracellular. Hydrogen selenide:NADP+ oxidoreductase (EC 1.8.1.2, 1.8.1.9), encoded by BMA10229_A2621. KEGG R03596.
- H(+) + selenous acid + 4 glutathione <=> glutathione disulfide(2-) + 3 H2O + selenodiglutathione(2-) in the intracellular. R09367, no gene assigned. KEGG R09367.
- H2O + ATP + hydrogen selenide <=> H(+) + selenophosphate + AMP + phosphate in the intracellular. ATP:selenide, water phosphotransferase (EC 2.7.9.3), encoded by BMA10229_2135 or MetaCyc_GJI8_5541_MONOMER. KEGG R03595.
- H(+) + phosphate + L-selenocysteinyl-tRNA(Sec) <=> selenophosphate + L-seryl-tRNA(Sec) in the intracellular. selenophosphate:L-seryl-tRNASec selenium transferase (EC 2.9.1.1), encoded by BMA10229_1903 or MetaCyc_GJI8_5310_MONOMER. KEGG R08219.
- H(+) + L-alanine zwitterion + an oxidized electron acceptor + hydrogen selenide <=> AH2 + L-selenocysteine zwitterion in the intracellular. L-selenocysteine selenide-lyase (L-alanine-forming) (EC 4.4.1.16), encoded by BMA10229_0199 or BMA10229_A2887. KEGG R03599.
- 2 H(+) + selenic acid + ATP <=> 2 H(+) + diphosphate(3-) + adenosine 5'-phosphoselenate in the intracellular. ATP:selenate adenylyltransferase (EC 2.7.7.4), encoded by BMA10229_A2940 or BMA10229_A2941 or BMA10229_A3189 or MetaCyc_GJI8_2940_MONOMER or MetaCyc_GJI8_2941_MONOMER or MetaCyc_GJI8_3189_MONOMER. KEGG R04929.
- diphosphate(3-) + AMP + Sem-tRNA(Met) <=> L-selenomethionine + ATP + tRNA(Met) in the intracellular. Selenomethionine:tRNAMet ligase (AMP-forming) (EC 6.1.1.10), encoded by BMA10229_A2982. KEGG R04773.
- NH4(+) + 2-oxobutanoate + methylselenol <=> L-selenomethionine + H2O in the intracellular. Selenomethionine methanethiol-lyase (deaminating) (EC 4.4.1.1, 4.4.1.11), encoded by BMA10229_0575. KEGG R04770.
- 5 H(+) + L-selenomethionine + tetrahydropteroyltri-L-glutamate(4-) <=> 5 H(+) + selenohomocysteine + 5-methyltetrahydropteroyltri-L-glutamate(4-) in the intracellular. 5-methyltetrahydropteroyltri-L-glutamate:L-selenohomocysteine Se-methyltransferase (EC 2.1.1.13, 2.1.1.14), encoded by BMA10229_A0988 or BMA10229_A1344 or BMA10229_A1345 or MetaCyc_GJI8_988_MONOMER. KEGG R09365.
- 2 H(+) + NH4(+) + pyruvate + selenohomocysteine <=> 2 H(+) + L-selenocystathionine + H2O in the intracellular. Selenocystathionine L-homocysteine-lyase (deaminating) (EC 4.4.1.8), encoded by BMA10229_A0093 or MetaCyc_GJI8_93_MONOMER. KEGG R04941.
- H2O + Se-methyl-L-selenocysteine zwitterion <=> NH4(+) + pyruvate + methylselenol in the intracellular. Se-methyl-L-selenocysteine methaneselenol-lyase (deaminating; pyruvate-forming) (EC 4.4.1.16), encoded by BMA10229_0199 or BMA10229_A2887. KEGG R09366.
- 2 H2O + 2 NADP(+) + methylselenol <=> 2 H(+) + Methylselenic acid + 2 NADPH in the intracellular. methaneselenol:NADP+ oxidoreductase (EC 1.8.1.9), encoded by BMA10229_A2621. KEGG R09372.